One subsystem of AGORA2 Escherichia coli 0 1288, a genome-scale metabolic model of Escherichia coli 0 1288, version 2.01: 5 reactions and 6 genes.

reaction | equation | compartment | EC | gene rule | PMID
6-phospho-3-hexuloisomerase | D-arabino-6-Phospho-hex-3-ulose ⇌ D-Fructose 6-phosphate | cytosol | 5.3.1.27 | WP_001149592.1 or BC06_RS04615 | -
alpha,beta-Dihydroxyethyl-TPP:formaldehyde glycolaldehydetransferase | alpha,beta-Dihydroxyethyl-ThDP + formaldehyde ⇌ glycerone + H+ + Thiamine diphosphate | cytosol | - | WP_000006815.1 | -
D-Xylulose-5-phosphate:formaldehyde glycolaldehydetransferase | formaldehyde + D-xylulose 5-phosphate(2-) ⇌ glycerone + Glyceraldehyde 3-phosphate | cytosol | - | WP_000006815.1 | -
formaldehyde dehydrogenase | hydroxymethylglutathione + NAD+ ⇌ S-formylglutathionate(1-) + H+ + NADH | cytosol | 1.1.1, 1.1.1.284 | WP_000842102.1 or BC06_RS20625 | -
S-(hydroxymethyl)glutathione:NADP+ oxidoreductase | S-(hydroxymethyl)glutathione(1-) + NADP+ ⇌ S-formylglutathionate(1-) + H+ + NADPH | cytosol | 1.1.1.284 | WP_000646142.1 or (WP_000842102.1 or BC06_RS20625) | -

Genes: WP_001149592.1, BC06_RS04615, WP_000006815.1, WP_000842102.1, BC06_RS20625, WP_000646142.1

Subsystem: Methane metabolism